KBase model GCF_000007765.1: Pyrimidine metabolism
Organism: Coxiella burnetii RSA 493
41 reactions and 29 genes.
The model file names no subsystems; reactions are grouped by the subsystem or pathway that their identifiers have in BiGG, VMH, KEGG or MetaCyc, so a group may be only a fragment of its pathway.

reaction | equation | compartment | EC | gene rule | PMID
rxn00364_c0: ATP:CMP phosphotransferase | ATP + CMP + H+ <-> ADP + CDP | cytosol | 2.7.4.14, 2.7.4.25 | cmk | -
rxn06076_c0: 2'-Deoxycytidine diphosphate:oxidized-thioredoxin 2'-oxidoreductase | CDP + trdrd -> H2O + dCDP + trdox | cytosol | 1.17.4.1 | nrdB or nrdA | -
rxn01673_c0: ATP:dCDP phosphotransferase | ATP + dCDP <-> ADP + dCTP | cytosol | 2.7.4.6 | ndk | -
rxn01672_c0: dCTP aminohydrolase | H2O + H+ + dCTP -> NH3 + dUTP | cytosol | 3.5.4.13 | CBU_1688 | -
rxn01678_c0: ATP:dUDP phosphotransferase | ATP + dUDP <-> ADP + dUTP | cytosol | 2.7.4.6 | ndk | -
rxn01519_c0: dUTP nucleotidohydrolase | H2O + dUTP -> PPi + 2 H+ + dUMP | cytosol | 3.6.1.19, 3.6.1.23 | dut | -
rxn01518_c0: ATP:deoxyuridine 5'-phosphotransferase | ATP + Deoxyuridine <-> ADP + H+ + dUMP | cytosol | 2.7.1.21 | CBU_2069 | -
rxn01521_c0: 2'-Deoxyuridine 5'-monophosphate phosphohydrolase | H2O + dUMP -> Phosphate + Deoxyuridine | cytosol | 3.1.3.5 | CBU_1233 or surE | -
rxn01799_c0: deoxyuridine:orthophosphate 2-deoxy-D-ribosyltransferase | Phosphate + Deoxyuridine <-> Uracil + deoxyribose-1-phosphate | cytosol | 2.4.2.1, 2.4.2.23, 2.4.2.3 | xapA | -
rxn00776_c0: uracil hydro-lyase (adding D-ribose 5-phosphate;pseudouridine-5'-phosphate-forming) | Uracil + ribose-5-phosphate -> H2O + Pseudouridine 5'-phosphate | cytosol | 3.2.-.-, 4.2.1.70 | (truA and truB) or (CBU_1059 and rluC and rluD) | -
rxn01366_c0: Uridine:phosphate alpha-D-ribosyltransferase | Phosphate + Uridine <-> Uracil + Ribose 1-phosphate | cytosol | 2.4.2.2, 2.4.2.3 | CBU_0735 | -
rxn01520_c0: 5,10-Methylenetetrahydrofolate:dUMP C-methyltransferase | 5-10-Methylenetetrahydrofolate + dUMP -> dTMP + Dihydrofolate | cytosol | 2.1.1.45 | thyA | -
rxn01145_c0: Thymidylate 5'-phosphohydrolase | H2O + dTMP -> Phosphate + Thymidine | cytosol | 3.1.3.35, 3.1.3.5 | CBU_1233 | -
rxn01143_c0: ATP:thymidine 5'-phosphotransferase | ATP + Thymidine <-> ADP + H+ + dTMP | cytosol | 2.7.1.21 | CBU_2069 | -
rxn01513_c0: ATP:dTMP phosphotransferase | ATP + H+ + dTMP <-> ADP + dTDP | cytosol | 2.7.4.12, 2.7.4.13, 2.7.4.9 | tmk | -
rxn01512_c0: ATP:dTDP phosphotransferase | ATP + dTDP <-> ADP + TTP | cytosol | 2.7.4.6 | ndk | -
rxn01219_c0: ATP:dCMP phosphotransferase | ATP + H+ + dCMP <-> ADP + dCDP | cytosol | 2.7.4.14, 2.7.4.25 | cmk | -
rxn05289_c0: NADPH:oxidized-thioredoxin oxidoreductase | NADPH + H+ + trdox <-> NADP + trdrd | cytosol | 1.6.4.5, 1.8.1.9 | trxB and CBU_0716 | -
rxn06075_c0: 2'-Deoxyuridine 5'-diphosphate:oxidized-thioredoxin 2'-oxidoreductase | UDP + trdrd -> H2O + dUDP + trdox | cytosol | 1.17.4.1 | nrdB or nrdA | -
rxn00409_c0: ATP:CDP phosphotransferase | ATP + CDP <-> ADP + CTP | cytosol | 2.7.4.6 | ndk | -
rxn00410_c0: UTP:ammonia ligase(ADP-forming) | ATP + NH3 + UTP <-> ADP + Phosphate + CTP + 2 H+ | cytosol | 6.3.4.2 | pyrG | -
rxn00407_c0: CTP aminohydrolase | H2O + CTP + H+ -> NH3 + UTP | cytosol | 3.5.4.13 | CBU_1688 | -
rxn00412_c0: UTP:L-glutamine amido-ligase (ADP-forming) | H2O + ATP + L-Glutamine + UTP -> ADP + Phosphate + L-Glutamate + CTP + 2 H+ | cytosol | 6.3.4.2 | pyrG | -
rxn00368_c0: UTP:cytidine 5'-phosphotransferase | UTP + Cytidine <-> UDP + CMP + H+ | cytosol | 2.7.1.48 | udk | -
rxn00117_c0: ATP:UDP phosphotransferase | ATP + UDP <-> ADP + UTP | cytosol | 2.7.4.6 | ndk | -
rxn01218_c0: 2'-Deoxycytidine 5'-monophosphate phosphohydrolase | H2O + dCMP -> Phosphate + Deoxycytidine | cytosol | 3.1.3.-, 3.1.3.5 | CBU_1233 | -
rxn01362_c0: Orotidine-5'-phosphate:diphosphate phospho-alpha-D-ribosyl-transferase | PRPP + Orotate -> PPi + H+ + Orotidylic acid | cytosol | 2.4.2.10 | pyrE | -
rxn00710_c0: orotidine-5'-phosphate carboxy-lyase (UMP-forming) | H+ + Orotidylic acid -> CO2 + UMP | cytosol | 4.1.1.23 | pyrF | -
rxn00708_c0: Uridine 5'-monophosphate phosphohydrolase | H2O + UMP -> Phosphate + Uridine | cytosol | 3.1.3.5 | CBU_1233 | -
rxn00713_c0: GTP:uridine 5'-phosphotransferase | GTP + Uridine <-> GDP + H+ + UMP | cytosol | 2.7.1.48 | udk | -
rxn00709_c0: ATP:uridine 5'-phosphotransferase | ATP + Uridine <-> ADP + H+ + UMP | cytosol | 2.7.1.48 | udk | -
rxn00715_c0: ITP:uridine 5'-phosphotransferase | ITP + Uridine <-> H+ + IDP + UMP | cytosol | 2.7.1.48 | udk | -
rxn00707_c0: ITP:cytidine 5'-phosphotransferase | ITP + Cytidine <-> CMP + H+ + IDP | cytosol | 2.7.1.48 | cmk | -
rxn00119_c0: ATP:UMP phosphotransferase | ATP + H+ + UMP -> ADP + UDP | cytosol | 2.7.4.14, 2.7.4.22, 2.7.4.4 | - | -
rxn01465_c0: (S)-Dihydroorotate amidohydrolase | H2O + S-Dihydroorotate <-> H+ + N-Carbamoyl-L-aspartate | cytosol | 3.5.2.3 | pyrC | -
rxn00363_c0: Cytidine-5'-monophosphate phosphohydrolase | H2O + CMP -> Phosphate + Cytidine | cytosol | 3.1.3.5, 3.1.3.91 | CBU_1233 | -
rxn00369_c0: GTP:cytidine 5'-phosphotransferase | GTP + Cytidine <-> GDP + CMP + H+ | cytosol | 2.7.1.-, 2.7.1.48 | udk | -
rxn00365_c0: ATP:cytidine 5'-phosphotransferase | ATP + Cytidine <-> ADP + CMP + H+ | cytosol | 2.7.1.-, 2.7.1.213, 2.7.1.48 | udk | -
rxn00714_c0: P1,P4-bis(5'-uridyl)-tetraphosphate uridylohydrolase | H2O + UppppU -> UTP + H+ + UMP | cytosol | 3.6.1.17 | CBU_0796 | -
rxn00414_c0: hydrogen-carbonate:L-glutamine amido-ligase (ADP-forming, carbamate-phosphorylating) | H2O + 2 ATP + L-Glutamine + H2CO3 -> 2 ADP + Phosphate + L-Glutamate + 2 H+ + Carbamoylphosphate | cytosol | 6.3.5.5 | carB and carA | -
rxn01018_c0: Carbamoyl-phosphate:L-aspartate carbamoyltransferase | L-Aspartate + Carbamoylphosphate -> Phosphate + H+ + N-Carbamoyl-L-aspartate | cytosol | 2.1.3.2 | pyrB | -